Pathway: Purine metabolism - Yersinia pestis D182038
KEGG pathway ypx00230
Organism: Yersinia pestis D182038 (Prokaryotes > Bacteria > Enterobacteria > Yersinia)
The steps and any description are KEGG's general ones. This genome's genes are matched to them by orthology.
Class: Metabolism > Nucleotide metabolism

[De novo purine biosynthesis, PRPP + glutamine => IMP (module M00048, complete in this genome)]
1) 5-Phospho-alpha-D-ribose 1-diphosphate + L-Glutamine => 5-Phosphoribosylamine. 5-Phosphoribosylamine + Diphosphate + L-Glutamate <=> L-Glutamine + 5-Phospho-alpha-D-ribose 1-diphosphate + H2O (R01072, EC 2.4.2.14). Catalysed by amidophosphoribosyltransferase: purF (YPD8_2513).
2) 5-Phosphoribosylamine => 5'-Phosphoribosylglycinamide. ATP + 5-Phosphoribosylamine + Glycine <=> ADP + Orthophosphate + 5'-Phosphoribosylglycinamide (R04144, EC 6.3.4.13). Catalysed by phosphoribosylamine---glycine ligase: purD (YPD8_3283).
3) 5'-Phosphoribosylglycinamide => 5'-Phosphoribosyl-N-formylglycinamide. 10-Formyltetrahydrofolate + 5'-Phosphoribosylglycinamide <=> Tetrahydrofolate + 5'-Phosphoribosyl-N-formylglycinamide (R04325, EC 2.1.2.2). Catalysed by phosphoribosylglycinamide formyltransferase 1: purN (YPD8_2471). Alternatively: Formate + ATP + 5'-Phosphoribosylglycinamide <=> ADP + Orthophosphate + 5'-Phosphoribosyl-N-formylglycinamide (R06974, EC 6.3.1.21). Catalysed by phosphoribosylglycinamide formyltransferase 2: purT (YPD8_1982).
4) 5'-Phosphoribosyl-N-formylglycinamide => 2-(Formamido)-N1-(5'-phosphoribosyl)acetamidine. ATP + 5'-Phosphoribosyl-N-formylglycinamide + L-Glutamine + H2O <=> ADP + Orthophosphate + 2-(Formamido)-N1-(5'-phosphoribosyl)acetamidine + L-Glutamate (R04463, EC 6.3.5.3). Catalysed by phosphoribosylformylglycinamidine synthase: purL (YPD8_2391).
5) 2-(Formamido)-N1-(5'-phosphoribosyl)acetamidine => Aminoimidazole ribotide. ATP + 2-(Formamido)-N1-(5'-phosphoribosyl)acetamidine <=> ADP + Orthophosphate + Aminoimidazole ribotide (R04208, EC 6.3.3.1). Catalysed by phosphoribosylformylglycinamidine cyclo-ligase: purI (YPD8_2472).
6) Aminoimidazole ribotide => 5-Carboxyamino-1-(5-phospho-D-ribosyl)imidazole. ATP + Aminoimidazole ribotide + HCO3- <=> ADP + Orthophosphate + 5-Carboxyamino-1-(5-phospho-D-ribosyl)imidazole (R07404, EC 6.3.4.18). Catalysed by 5-(carboxyamino)imidazole ribonucleotide synthase: purK (YPD8_2691).
7) 5-Carboxyamino-1-(5-phospho-D-ribosyl)imidazole <=> 1-(5-Phospho-D-ribosyl)-5-amino-4-imidazolecarboxylate (R07405, EC 5.4.99.18). Catalysed by 5-(carboxyamino)imidazole ribonucleotide mutase: purE (YPD8_2690).
8) 1-(5-Phospho-D-ribosyl)-5-amino-4-imidazolecarboxylate <=> 1-(5'-Phosphoribosyl)-5-amino-4-(N-succinocarboxamide)-imidazole. ATP + 1-(5-Phospho-D-ribosyl)-5-amino-4-imidazolecarboxylate + L-Aspartate <=> ADP + Orthophosphate + 1-(5'-Phosphoribosyl)-5-amino-4-(N-succinocarboxamide)-imidazole (R04591, EC 6.3.2.6). Catalysed by phosphoribosylaminoimidazole-succinocarboxamide synthase: purC (YPD8_2675).
9) 1-(5'-Phosphoribosyl)-5-amino-4-(N-succinocarboxamide)-imidazole <=> 1-(5'-Phosphoribosyl)-5-amino-4-imidazolecarboxamide. 1-(5'-Phosphoribosyl)-5-amino-4-(N-succinocarboxamide)-imidazole <=> Fumarate + 1-(5'-Phosphoribosyl)-5-amino-4-imidazolecarboxamide (R04559, EC 4.3.2.2). Catalysed by adenylosuccinate lyase: YPD8_2095.
10) 1-(5'-Phosphoribosyl)-5-amino-4-imidazolecarboxamide => 1-(5'-Phosphoribosyl)-5-formamido-4-imidazolecarboxamide. 10-Formyltetrahydrofolate + 1-(5'-Phosphoribosyl)-5-amino-4-imidazolecarboxamide <=> Tetrahydrofolate + 1-(5'-Phosphoribosyl)-5-formamido-4-imidazolecarboxamide (R04560, EC 2.1.2.3). Catalysed by phosphoribosylaminoimidazolecarboxamide formyltransferase / IMP cyclohydrolase: YPD8_3282, YPD8_3281.
11) 1-(5'-Phosphoribosyl)-5-formamido-4-imidazolecarboxamide <=> IMP. IMP + H2O <=> 1-(5'-Phosphoribosyl)-5-formamido-4-imidazolecarboxamide (R01127, EC 3.5.4.10). Catalysed by phosphoribosylaminoimidazolecarboxamide formyltransferase / IMP cyclohydrolase: YPD8_3282, YPD8_3281.

[Guanine ribonucleotide biosynthesis, IMP => GDP,GTP (module M00050, complete in this genome)]
1) IMP => Xanthosine 5'-phosphate. IMP + NAD+ + H2O <=> Xanthosine 5'-phosphate + NADH + H+ (R01130, EC 1.1.1.205). Catalysed by IMP dehydrogenase: guaB (YPD8_2436).
2) Xanthosine 5'-phosphate => GMP. ATP + Xanthosine 5'-phosphate + Ammonia <=> AMP + Diphosphate + GMP (R01230, EC 6.3.5.2). Catalysed by GMP synthase (glutamine-hydrolysing): guaA (YPD8_2437). Alternatively: ATP + Xanthosine 5'-phosphate + L-Glutamine + H2O <=> AMP + Diphosphate + GMP + L-Glutamate (R01231, EC 6.3.5.2). Catalysed by GMP synthase (glutamine-hydrolysing): guaA.
3) GMP <=> GDP. ATP + GMP <=> ADP + GDP (R00332, EC 2.7.4.8). Catalysed by guanylate kinase: gmk (YPD8_0039).
4) GDP <=> GTP. ATP + GDP <=> ADP + GTP (R00330, EC 2.7.4.6). Catalysed by nucleoside-diphosphate kinase: ndk (YPD8_2425).

[Adenine ribonucleotide biosynthesis, IMP => ADP,ATP (module M00049, complete in this genome)]
1) IMP => N6-(1,2-Dicarboxyethyl)-AMP. GTP + IMP + L-Aspartate <=> GDP + Orthophosphate + N6-(1,2-Dicarboxyethyl)-AMP (R01135, EC 6.3.4.4). Catalysed by adenylosuccinate synthase: purA (YPD8_0331).
2) N6-(1,2-Dicarboxyethyl)-AMP => AMP. N6-(1,2-Dicarboxyethyl)-AMP <=> Fumarate + AMP (R01083, EC 4.3.2.2). Catalysed by adenylosuccinate lyase: YPD8_2095.
3) AMP <=> ADP. ATP + AMP <=> 2 ADP (R00127, EC 2.7.4.3). Catalysed by adenylate kinase: adk (YPD8_2726).
4) ADP <=> ATP. ATP + NDP <=> ADP + Nucleoside triphosphate (R00331, EC 2.7.4.6). Catalysed by nucleoside-diphosphate kinase: ndk.

[Deoxyribonucleotide biosynthesis, ADP/GDP/CDP/UDP => dATP/dGTP/dCTP/dUTP (module M00053, complete in this genome)]
1) ADP => dADP. dADP + Thioredoxin disulfide + H2O <=> Thioredoxin + ADP (R02017, EC 1.17.4.1). Catalysed by ribonucleoside-diphosphate reductase alpha chain: nrdE (YPD8_2316), nrdA (YPD8_1068); ribonucleoside-diphosphate reductase beta chain: nrdB (YPD8_1069), nrdF (YPD8_2315).
2) dADP <=> dATP. ATP + dADP <=> ADP + dATP (R01137, EC 2.7.4.6). Catalysed by nucleoside-diphosphate kinase: ndk.
3) New starting compound: GDP => dGDP. dGDP + Thioredoxin disulfide + H2O <=> GDP + Thioredoxin (R02019, EC 1.17.4.1). Catalysed by ribonucleoside-diphosphate reductase alpha chain: nrdE, nrdA; ribonucleoside-diphosphate reductase beta chain: nrdB, nrdF.
4) dGDP <=> dGTP. ATP + dGDP <=> ADP + dGTP (R01857, EC 2.7.4.6). Catalysed by nucleoside-diphosphate kinase: ndk.
5) New starting compound: CDP => dCDP. dCDP + Thioredoxin disulfide + H2O <=> Thioredoxin + CDP (R02024, EC 1.17.4.1). Catalysed by ribonucleoside-diphosphate reductase alpha chain: nrdE, nrdA; ribonucleoside-diphosphate reductase beta chain: nrdB, nrdF.
6) dCDP => dCTP. ATP + dCDP <=> ADP + dCTP (R02326, EC 2.7.4.6). Catalysed by nucleoside-diphosphate kinase: ndk.
7) New starting compound: UDP => dUDP. dUDP + Thioredoxin disulfide + H2O <=> Thioredoxin + UDP (R02018, EC 1.17.4.1). Catalysed by ribonucleoside-diphosphate reductase alpha chain: nrdE, nrdA; ribonucleoside-diphosphate reductase beta chain: nrdB, nrdF.
8) dUDP => dUTP. ATP + dUDP <=> ADP + dUTP (R02331, EC 2.7.4.6). Catalysed by nucleoside-diphosphate kinase: ndk.

[Adenine ribonucleotide degradation, AMP => Urate (module M00958, partly present)]
1) AMP => IMP. Reaction R00181. No gene is listed for this step.
2) IMP => Inosine. IMP + H2O <=> Inosine + Orthophosphate (R01126, EC 3.1.3.5, 3.1.3.-). Catalysed by 5'-nucleotidase: YPD8_2295; 5'/3'-nucleotidase: YPD8_2941; 5'-nucleotidase / UDP-sugar diphosphatase: YPD8_2704; GMP/IMP 5'-nucleotidase: YPD8_0128.
3) From the substrate of step 1: AMP => Adenosine. AMP + H2O <=> Adenosine + Orthophosphate (R00183, EC 3.1.3.5). Catalysed by 5'-nucleotidase: YPD8_2295; 5'/3'-nucleotidase: YPD8_2941; 5'-nucleotidase / UDP-sugar diphosphatase: YPD8_2704.
4) Adenosine => Inosine. Adenosine + H2O <=> Inosine + Ammonia (R01560, EC 3.5.4.4). Catalysed by purine-nucleoside/S-methyl-5'-thioadenosine phosphorylase / adenosine deaminase: YPD8_2864.
5) Inosine <=> Hypoxanthine. Inosine + Orthophosphate <=> Hypoxanthine + alpha-D-Ribose 1-phosphate (R01863, EC 2.4.2.1). Catalysed by purine-nucleoside phosphorylase: xapA (YPD8_1107); purine-nucleoside phosphorylase: deoD (YPD8_0380); purine-nucleoside/S-methyl-5'-thioadenosine phosphorylase / adenosine deaminase: YPD8_2864.
6) Hypoxanthine => Xanthine. Reaction R01768 or R01769. No gene is listed for this step.
7) Xanthine => Urate. Reaction R02103 or R02107. No gene is listed for this step.

[Guanine ribonucleotide degradation, GMP => Urate (module M00959, partly present)]
1) GMP => Guanosine. GMP + H2O <=> Guanosine + Orthophosphate (R01227, EC 3.1.3.5, 3.1.3.-). Catalysed by 5'-nucleotidase: YPD8_2295; 5'/3'-nucleotidase: YPD8_2941; 5'-nucleotidase / UDP-sugar diphosphatase: YPD8_2704; GMP/IMP 5'-nucleotidase: YPD8_0128.
2) Guanosine <=> Guanine. Guanosine + Orthophosphate <=> Guanine + alpha-D-Ribose 1-phosphate (R02147, EC 2.4.2.1). Catalysed by purine-nucleoside phosphorylase: xapA; purine-nucleoside phosphorylase: deoD; purine-nucleoside/S-methyl-5'-thioadenosine phosphorylase / adenosine deaminase: YPD8_2864.
3) Guanine => Xanthine. Reaction R01676. No gene is listed for this step.
4) Xanthine => Urate. Reaction R02103 or R02107. No gene is listed for this step.

[Further reactions]
- (S)-Allantoin <=> Allantoate. (S)-Allantoin + H2O <=> Allantoate (R02425, EC 3.5.2.5). Catalysed by allantoinase: YPD8_2311.
- D-Ribose 5-phosphate => 5-Phospho-alpha-D-ribose 1-diphosphate. ATP + D-Ribose 5-phosphate <=> AMP + 5-Phospho-alpha-D-ribose 1-diphosphate (R01049, EC 2.7.6.1). Catalysed by ribose-phosphate pyrophosphokinase: prsA (YPD8_1772).
- 1-(5'-Phosphoribosyl)-5-amino-4-imidazolecarboxamide <=> 5-Amino-4-imidazolecarboxyamide. 1-(5'-Phosphoribosyl)-5-amino-4-imidazolecarboxamide + Diphosphate <=> 5-Amino-4-imidazolecarboxyamide + 5-Phospho-alpha-D-ribose 1-diphosphate (R04378, EC 2.4.2.7). Catalysed by adenine phosphoribosyltransferase: YPD8_3543, apt (YPD8_2731).
- AMP => Adenine. AMP + H2O <=> Adenine + D-Ribose 5-phosphate (R00182, EC 3.2.2.4). Catalysed by AMP nucleosidase: amn (YPD8_1394); pyrimidine/purine-5'-nucleotide nucleosidase: YPD8_1200.
- Hypoxanthine => IMP. IMP + Diphosphate <=> Hypoxanthine + 5-Phospho-alpha-D-ribose 1-diphosphate (R01132, EC 2.4.2.8). Catalysed by hypoxanthine phosphoribosyltransferase: hpt (YPD8_2991).
- Adenine <=> Deoxyadenosine. Deoxyadenosine + Orthophosphate <=> Adenine + 2-Deoxy-D-ribose 1-phosphate (R02557, EC 2.4.2.1). Catalysed by purine-nucleoside phosphorylase: xapA; purine-nucleoside phosphorylase: deoD.
- dAMP <=> dADP. ATP + dAMP <=> ADP + dADP (R01547, EC 2.7.4.3). Catalysed by adenylate kinase: adk.
- dAMP <=> Deoxyadenosine. dAMP + H2O <=> Deoxyadenosine + Orthophosphate (R02088, EC 3.1.3.5, 3.1.3.89). Catalysed by 5'-nucleotidase: YPD8_2295; 5'/3'-nucleotidase: YPD8_2941; 5'-deoxynucleotidase: YPD8_2148; 5'-nucleotidase / UDP-sugar diphosphatase: YPD8_2704.
- Deoxyinosine <=> Hypoxanthine. Deoxyinosine + Orthophosphate <=> Hypoxanthine + 2-Deoxy-D-ribose 1-phosphate (R02748, EC 2.4.2.1). Catalysed by purine-nucleoside phosphorylase: xapA; purine-nucleoside phosphorylase: deoD.
- AMP <=> Adenine. AMP + Diphosphate <=> Adenine + 5-Phospho-alpha-D-ribose 1-diphosphate (R00190, EC 2.4.2.7). Catalysed by adenine phosphoribosyltransferase: YPD8_3543, apt.
- Inosine <=> IMP. ATP + Inosine <=> ADP + IMP (R01131, EC 2.7.1.73). Catalysed by inosine kinase: YPD8_2707.
- Adenosine <=> Adenine. Adenosine + Orthophosphate <=> Adenine + alpha-D-Ribose 1-phosphate (R01561, EC 2.4.2.1). Catalysed by purine-nucleoside phosphorylase: xapA; purine-nucleoside phosphorylase: deoD; purine-nucleoside/S-methyl-5'-thioadenosine phosphorylase / adenosine deaminase: YPD8_2864.
- Xanthine => Xanthosine 5'-phosphate. Xanthosine 5'-phosphate + Diphosphate <=> Xanthine + 5-Phospho-alpha-D-ribose 1-diphosphate (R02142, EC 2.4.2.22, 2.4.2.8). Catalysed by hypoxanthine phosphoribosyltransferase: hpt; xanthine phosphoribosyltransferase: gpt (YPD8_2816).
- Xanthosine 5'-phosphate => Xanthosine. Xanthosine 5'-phosphate + H2O <=> Xanthosine + Orthophosphate (R02719, EC 3.1.3.5). Catalysed by 5'-nucleotidase: YPD8_2295; 5'/3'-nucleotidase: YPD8_2941; 5'-nucleotidase / UDP-sugar diphosphatase: YPD8_2704.
- Xanthosine <=> Xanthine. Xanthosine + Orthophosphate <=> Xanthine + alpha-D-Ribose 1-phosphate (R02297, EC 2.4.2.1). Catalysed by purine-nucleoside phosphorylase: xapA; purine-nucleoside phosphorylase: deoD.
- Allantoate => (S)-Ureidoglycine. Allantoate + H2O <=> (S)-Ureidoglycine + Ammonia + CO2 (R02423, EC 3.5.3.9). Catalysed by allantoate deiminase: YPD8_2837.
- Urea => HCO3- + Ammonia. Urea + 2 H2O <=> HCO3- + 2 Ammonia (R13420, EC 3.5.1.5). Catalysed by urease subunit alpha: YPD8_2330; urease subunit beta: ureB (YPD8_2329); urease subunit gamma: ureA (YPD8_2328).
- Oxalureate => Oxamate + Carbamoyl phosphate. Carbamoyl phosphate + Oxamate <=> Orthophosphate + Oxalureate (R02937, EC 2.1.3.5). Catalysed by oxamate carbamoyltransferase: YPD8_2847.
- (S)-Ureidoglycine => Glycine + Oxalureate. (S)-Ureidoglycine + Glyoxylate <=> Glycine + Oxalureate (R10908, EC 2.6.1.112). Catalysed by (S)-ureidoglycine---glyoxylate transaminase: YPD8_2841.
- P1,P4-Bis(5'-adenosyl)tetraphosphate => ADP. P1,P4-Bis(5'-adenosyl)tetraphosphate + H2O <=> 2 ADP (R00125, EC 3.6.1.41). Catalysed by bis(5'-nucleosyl)-tetraphosphatase (symmetrical): apaH (YPD8_0428).
- ATP => AMP. ATP + H2O <=> AMP + Diphosphate (R00087, EC 3.6.1.9). Catalysed by nucleoside triphosphate diphosphatase: YPD8_2960.
- ATP => 3',5'-Cyclic AMP. ATP <=> 3',5'-Cyclic AMP + Diphosphate (R00089, EC 4.6.1.1). Catalysed by adenylate cyclase, class 1: cyaA (YPD8_3394); adenylate cyclase, class 2: cyaB (YPD8_1100).
- 3',5'-Cyclic AMP => AMP. 3',5'-Cyclic AMP + H2O <=> AMP (R00191, EC 3.1.4.17, 3.1.4.53). Catalysed by 3',5'-cyclic-nucleotide phosphodiesterase: YPD8_2356; 3',5'-cyclic-AMP phosphodiesterase: icc (YPD8_0577).
- ATP => dATP. ATP + Formate <=> dATP + CO2 + H2O (R11634, EC 1.1.98.6). Catalysed by ribonucleoside-triphosphate reductase (formate): nrdD (YPD8_3036).
- GMP => IMP. IMP + Ammonia + NADP+ <=> GMP + NADPH + H+ (R01134, EC 1.7.1.7). Catalysed by GMP reductase: guaC (YPD8_3012).
- GMP <=> Guanosine. ATP + Guanosine <=> ADP + GMP (R01228, EC 2.7.1.73). Catalysed by inosine kinase: YPD8_2707.
- Guanine => GMP. GMP + Diphosphate <=> Guanine + 5-Phospho-alpha-D-ribose 1-diphosphate (R01229, EC 2.4.2.22, 2.4.2.8). Catalysed by hypoxanthine phosphoribosyltransferase: hpt; xanthine phosphoribosyltransferase: gpt.
- dGTP => dGMP. dGTP + H2O <=> dGMP + Diphosphate (R01855, EC 3.6.1.-). Catalysed by XTP/dITP diphosphohydrolase: YPD8_0735.
- dGMP <=> Deoxyguanosine. dGMP + H2O <=> Deoxyguanosine + Orthophosphate (R01968, EC 3.1.3.5, 3.1.3.89). Catalysed by 5'-nucleotidase: YPD8_2295; 5'/3'-nucleotidase: YPD8_2941; 5'-deoxynucleotidase: YPD8_2148; 5'-nucleotidase / UDP-sugar diphosphatase: YPD8_2704.
- dGMP <=> dGDP. ATP + dGMP <=> ADP + dGDP (R02090, EC 2.7.4.8). Catalysed by guanylate kinase: gmk.
- N6-Succino-2-amino-2'-deoxyadenylate => dZMP. N6-Succino-2-amino-2'-deoxyadenylate <=> dZMP + Fumarate (R12851, EC 4.3.2.2). Catalysed by adenylosuccinate lyase: YPD8_2095.
- dZMP => dZDP. dZMP + ATP <=> dZDP + ADP (R12852, EC 2.7.4.8). Catalysed by guanylate kinase: gmk.
- dZDP => dZTP. dZDP + ATP <=> dZTP + ADP (R12853, EC 2.7.4.6). Catalysed by nucleoside-diphosphate kinase: ndk.
- Deoxyguanosine <=> Guanine. Deoxyguanosine + Orthophosphate <=> Guanine + 2-Deoxy-D-ribose 1-phosphate (R01969, EC 2.4.2.1). Catalysed by purine-nucleoside phosphorylase: xapA; purine-nucleoside phosphorylase: deoD.
- dGTP => Deoxyguanosine. dGTP + H2O <=> Deoxyguanosine + Triphosphate (R01856, EC 3.1.5.1). Catalysed by dGTPase: dgt (YPD8_2964).
- GTP => GMP. GTP + H2O <=> GMP + Diphosphate (R00426, EC 3.6.1.9). Catalysed by nucleoside triphosphate diphosphatase: YPD8_2960.
- GTP => Guanosine 3'-diphosphate 5'-triphosphate. ATP + GTP <=> AMP + Guanosine 3'-diphosphate 5'-triphosphate (R00429, EC 2.7.6.5). Catalysed by GTP pyrophosphokinase: relA (YPD8_2961); GTP diphosphokinase / guanosine-3',5'-bis(diphosphate) 3'-diphosphatase: spoT (YPD8_0038).
- Guanosine 3'-diphosphate 5'-triphosphate <=> Guanosine 3',5'-bis(diphosphate). Guanosine 3'-diphosphate 5'-triphosphate + H2O <=> Guanosine 3',5'-bis(diphosphate) + Orthophosphate (R03409, EC 3.6.1.11, 3.6.1.40). Catalysed by exopolyphosphatase / guanosine-5'-triphosphate,3'-diphosphate pyrophosphatase: YPD8_3416, ppx (YPD8_2463).
- Guanosine 3',5'-bis(diphosphate) <=> GDP. Guanosine 3',5'-bis(diphosphate) + H2O <=> GDP + Diphosphate (R00336, EC 3.1.7.2). Catalysed by GTP diphosphokinase / guanosine-3',5'-bis(diphosphate) 3'-diphosphatase: spoT.
- GTP => 3',5'-Cyclic GMP. GTP <=> 3',5'-Cyclic GMP + Diphosphate (R00434, EC 4.6.1.1). Catalysed by adenylate cyclase, class 1: cyaA; adenylate cyclase, class 2: cyaB.
- 3',5'-Cyclic GMP => GMP. 3',5'-Cyclic GMP + H2O <=> GMP (R01234, EC 3.1.4.17). Catalysed by 3',5'-cyclic-nucleotide phosphodiesterase: YPD8_2356.
- GTP => dGTP. GTP + Formate <=> dGTP + CO2 + H2O (R11633, EC 1.1.98.6). Catalysed by ribonucleoside-triphosphate reductase (formate): nrdD.
- ITP => IDP. ITP + H2O <=> IDP + Orthophosphate (R00719, EC 3.6.1.73). Catalysed by inosine/xanthosine triphosphatase: YPD8_0394.
- IDP <=> ITP. ATP + IDP <=> ADP + ITP (R00722, EC 2.7.4.6). Catalysed by nucleoside-diphosphate kinase: ndk.
- ITP => IMP. ITP + H2O <=> IMP + Diphosphate (R00720, EC 3.6.1.66). Catalysed by XTP/dITP diphosphohydrolase: YPD8_0735; nucleoside triphosphate diphosphatase: YPD8_2960.
- ADP-ribose => D-Ribose 5-phosphate. ADP-ribose + H2O <=> AMP + D-Ribose 5-phosphate (R01054, EC 3.6.1.13, 3.6.1.-). Catalysed by ADP-ribose diphosphatase: YPD8_0575; ADP compounds hydrolase: YPD8_0130.
- alpha-D-Ribose 1-phosphate <=> D-Ribose 5-phosphate (R01057, EC 5.4.2.2, 5.4.2.7). Catalysed by phosphoglucomutase: pgm (YPD8_2347); phosphopentomutase: deoB (YPD8_0379).
- XTP => Xanthosine 5'-phosphate. XTP + H2O <=> Xanthosine 5'-phosphate + Diphosphate (R02720, EC 3.6.1.66). Catalysed by XTP/dITP diphosphohydrolase: YPD8_0735.
- dIDP <=> dITP. ATP + dIDP <=> ADP + dITP (R03530, EC 2.7.4.6). Catalysed by nucleoside-diphosphate kinase: ndk.
- dITP => 2'-Deoxyinosine 5'-phosphate. dITP + H2O <=> 2'-Deoxyinosine 5'-phosphate + Diphosphate (R03531, EC 3.6.1.66). Catalysed by XTP/dITP diphosphohydrolase: YPD8_0735.
- 2',3'-Cyclic AMP => 3'-AMP. 2',3'-Cyclic AMP + H2O <=> 3'-AMP (R03537, EC 3.1.4.16). Catalysed by 2',3'-cyclic-nucleotide 2'-phosphodiesterase / 3'-nucleotidase: cpdB (YPD8_3103).
- 3'-AMP => Adenosine. 3'-AMP + H2O <=> Adenosine + Orthophosphate (R01562, EC 3.1.3.6). Catalysed by 2',3'-cyclic-nucleotide 2'-phosphodiesterase / 3'-nucleotidase: cpdB; 5'/3'-nucleotidase: YPD8_2941.
- 2',3'-Cyclic GMP => Guanosine 3'-phosphate. 2',3'-Cyclic GMP + H2O <=> Guanosine 3'-phosphate (R05135, EC 3.1.4.16). Catalysed by 2',3'-cyclic-nucleotide 2'-phosphodiesterase / 3'-nucleotidase: cpdB.
- Guanosine 3'-phosphate => Guanosine. Guanosine 3'-phosphate + H2O <=> Guanosine + Orthophosphate (R02148, EC 3.1.3.6). Catalysed by 2',3'-cyclic-nucleotide 2'-phosphodiesterase / 3'-nucleotidase: cpdB; 5'/3'-nucleotidase: YPD8_2941.
- Sulfate => Adenylyl sulfate. ATP + Sulfate <=> Diphosphate + Adenylyl sulfate (R00529, EC 2.7.7.4). Catalysed by sulfate adenylyltransferase subunit 1: cysN (YPD8_2948); sulfate adenylyltransferase subunit 2: cysD (YPD8_2949).
- Adenylyl sulfate => 3'-Phosphoadenylyl sulfate. ATP + Adenylyl sulfate <=> ADP + 3'-Phosphoadenylyl sulfate (R00509, EC 2.7.1.25). Catalysed by adenylylsulfate kinase: YPD8_2947.

[Modules complete in this genome]
- De novo purine biosynthesis, PRPP + glutamine => IMP (M00048)
- Adenine ribonucleotide biosynthesis, IMP => ADP,ATP (M00049)
- Guanine ribonucleotide biosynthesis, IMP => GDP,GTP (M00050)
- Deoxyribonucleotide biosynthesis, ADP/GDP/CDP/UDP => dATP/dGTP/dCTP/dUTP (M00053)
- PRPP biosynthesis, ribose-5P => PRPP (M00005)
